Gut microbiome atlas model msp_0856: Tryptophan metabolism
Organism: [Clostridium] sp. 28 17 & CAG:470 (metagenomic species pangenome msp_0856)
4 reactions.
The model file names no subsystems; reactions are grouped by the subsystem or pathway that their identifiers have in BiGG, VMH, KEGG or MetaCyc, so a group may be only a fragment of its pathway.

- O2 + L-Tryptophan => H2O + CO2 + Indole-3-acetamide in the cytosol. L-Tryptophan:oxygen 2-oxidoreductase(decarboxylating) (EC 1.13.12.3), no gene assigned.
- H2O + Indole-3-acetamide => NH3 + Indoleacetate in the cytosol. Indole-3-acetamide amidohydrolase (EC 3.5.1.4), no gene assigned.
- S-Adenosyl-L-methionine + N-Acetylserotonin => S-Adenosyl-homocysteine + H+ + Melatonin in the cytosol. S-Adenosyl-L-homocysteine:N-acetylserotonin O-methyltransferase (EC 2.1.1.4), no gene assigned.
- S-Adenosyl-L-methionine + 5-Hydroxyindoleacetate => S-Adenosyl-homocysteine + H+ + 5-Methoxyindoleacetate in the cytosol. S-Adenosyl-L-methionine:N-acetylserotonin O-methyltransferase (EC 2.1.1.4), no gene assigned.